AGORA2 Bacteroides vulgatus ERR1022411: Galactose metabolism
Organism: Bacteroides vulgatus ERR1022411
5 reactions and 29 genes.

1. b-galactosidase (LACZ), EC 3.2.1.23
   H2O + Lactose -> D-Galactose + D-glucose  (cytosol)
   Genes: ERR1022411.contigs.RAST.CDS.4378 or ERR1022411.contigs.RAST.CDS.1368 or ERR1022411.contigs.RAST.CDS.1378 or ERR1022411.contigs.RAST.CDS.181 or ERR1022411.contigs.RAST.CDS.983 or ERR1022411.contigs.RAST.CDS.4780 or ERR1022411.contigs.RAST.CDS.180 or ERR1022411.contigs.RAST.CDS.2933 or ERR1022411.contigs.RAST.CDS.4743 or ERR1022411.contigs.RAST.CDS.3502 or ERR1022411.contigs.RAST.CDS.4105 or ERR1022411.contigs.RAST.CDS.2935 or ERR1022411.contigs.RAST.CDS.3781 or ERR1022411.contigs.RAST.CDS.2934 or ERR1022411.contigs.RAST.CDS.2743 or ERR1022411.contigs.RAST.CDS.2824 or ERR1022411.contigs.RAST.CDS.2444 or ERR1022411.contigs.RAST.CDS.2285 or ERR1022411.contigs.RAST.CDS.4779 or ERR1022411.contigs.RAST.CDS.3461 or ERR1022411.contigs.RAST.CDS.2742 or ERR1022411.contigs.RAST.CDS.3892 or ERR1022411.contigs.RAST.CDS.1171 or ERR1022411.contigs.RAST.CDS.1226 or ERR1022411.contigs.RAST.CDS.2954 or ERR1022411.contigs.RAST.CDS.981 or ERR1022411.contigs.RAST.CDS.1739

2. Galactokinase (GALK), EC 2.7.1.6
   ATP + D-Galactose -> ADP + D-galactopyranose 1-phosphate + H+  (cytosol)
   Genes: ERR1022411.contigs.RAST.CDS.2626

3. UDPglucose-Hexose-1-Phosphate Uridylyltransferase (UGLT), EC 2.7.7.12
   D-galactopyranose 1-phosphate + UDPglucose <-> D-Glucose 1-phosphate + UDP-D-galactose(2-)  (cytosol)

4. UTP-Glucose-1-Phosphate Uridylyltransferase (GALU), EC 2.7.7.9
   D-Glucose 1-phosphate + H+ + UTP <-> Diphosphate + UDPglucose  (cytosol)

5. UDPglucose 4-Epimerase (UDPG4E), EC 5.1.3.2
   UDPglucose <-> UDP-D-galactose(2-)  (cytosol)
   Genes: ERR1022411.contigs.RAST.CDS.1333